# Cardiolipin Biosynthesis CL(a-13:0/a-13:0/i-12:0/i-16:0)[rac] (SMP0541553)

Organism: Bos taurus
Category: Metabolite Pathway / Metabolic
Propagated by homology from SMP0356274

## Summary
Cardiolipin (CL) is an important component of the inner mitochondrial membrane where it constitutes about 20% of the total lipid composition. It is essential for the optimal function of numerous enzymes that are involved in mitochondrial energy metabolism (Wikipedia). Cardiolipin biosynthesis occurs mainly in the mitochondria, but there also exists an alternative synthesis route for CDP-diacylglycerol that takes place in the endoplasmic reticulum. This second route may supplement this pathway. All membrane-localized enzymes are coloured dark green in the image. First, dihydroxyacetone phosphate (or glycerone phosphate) from glycolysis is used by the cytosolic enzyme glycerol-3-phosphate dehydrogenase [NAD(+)] to synthesize sn-glycerol 3-phosphate. Second, the mitochondrial outer membrane enzyme glycerol-3-phosphate acyltransferase esterifies an acyl-group to the sn-1 position of sn-glycerol 3-phosphate to form 1-acyl-sn-glycerol 3-phosphate (lysophosphatidic acid or LPA). Third, the enzyme 1-acyl-sn-glycerol-3-phosphate acyltransferase converts LPA into phosphatidic acid (PA or 1,2-diacyl-sn-glycerol 3-phosphate) by esterifying an acyl-group to the sn-2 position of the glycerol backbone. PA is then transferred to the inner mitochondrial membrane to continue cardiolipin synthesis. Fourth, magnesium-dependent phosphatidate cytidylyltransferase catalyzes the conversion of PA into CDP-diacylglycerol. Fifth, CDP-diacylglycerol--glycerol-3-phosphate 3-phosphatidyltransferase synthesizes phosphatidylglycerophosphate (PGP). Sixth, phosphatidylglycerophosphatase and protein-tyrosine phosphatase dephosphorylates PGP to form phosphatidylglycerol (PG). Last, cardiolipin synthase catalyzes the synthesis of cardiolipin by transferring a phosphatidyl group from a second CDP-diacylglycerol to PG. It requires a divalent metal cation cofactor.

## Proteins
Glycerol-3-phosphate dehydrogenase [NAD(+)], cytoplasmic (GPD1, Q5EA88); Glycerol-3-phosphate dehydrogenase [NAD(+)], cytoplasmic (GPD1, Q2HJE6); Phosphatidate cytidylyltransferase 2 (CDS2, A0JNC1); CDP-diacylglycerol--glycerol-3-phosphate 3-phosphatidyltransferase, mitochondrial (PGS1, Q2KJ28); Glycerol-3-phosphate acyltransferase; 1-Acyl-sn-glycerol-3-phosphate acyltransferase epsilon; Phosphatidylglycerophosphatase and protein-tyrosine phosphatase 1; Cardiolipin synthase

## Genes in the diagram
GPAM, AGPAT4, PTPMT1, CRLS1

## Metabolites
Anteisotridecanoyl-CoA; CDP-DG(a-13:0/a-13:0); CDP-DG(i-12:0/i-16:0); Coenzyme A; Cytidine monophosphate; Cytidine triphosphate; Dihydroxyacetone phosphate; Glycerol 3-phosphate; Hydrogen Ion; LysoPA(a-13:0/0:0); NAD; NADH; PA(a-13:0/a-13:0); PG(16:0/16:0); PGP(a-13:0/a-13:0); Phosphate; Pyrophosphate; Water

## Reactions among these elements
1. Dihydroxyacetone phosphate + NADH => Glycerol 3-phosphate + NAD; enzyme: Glycerol-3-phosphate dehydrogenase [NAD(+)], cytoplasmic (GPD1)
2. Anteisotridecanoyl-CoA + Glycerol 3-phosphate => Coenzyme A + LysoPA(a-13:0/0:0); enzyme: Glycerol-3-phosphate acyltransferase
3. LysoPA(a-13:0/0:0) + Anteisotridecanoyl-CoA => PA(a-13:0/a-13:0) + Coenzyme A; enzyme: 1-Acyl-sn-glycerol-3-phosphate acyltransferase epsilon
4. Cytidine triphosphate + PA(a-13:0/a-13:0) => Pyrophosphate + CDP-DG(a-13:0/a-13:0); enzyme: Phosphatidate cytidylyltransferase 2
5. CDP-DG(a-13:0/a-13:0) + Glycerol 3-phosphate => PGP(a-13:0/a-13:0) + Cytidine monophosphate; enzyme: CDP-diacylglycerol--glycerol-3-phosphate 3-phosphatidyltransferase, mitochondrial

## References
PMID 16305752, PMID 16276094, PMID 19393038